One subsystem of Nostoc-punctiforme (paromita98/RECONSTRUCTION-OF-GENOME-SCALE-METABOLIC-MODEL), a genome-scale metabolic model of Nostoc punctiforme: 6 reactions.

1. CTP:choline-phosphate cytidylyltransferase, EC 2.7.7.15
   CTP + Phosphocholine <-> PPi + CDPcholine  (cytosol)

2. CDP-choline:1,2-diacyl-sn-glycerol cholinephosphotransferase, EC 2.7.8.2, 2.7.8.16
   CDPcholine + 1,2-Diacyl-sn-glycerol -> H+ + CMP + Lecithin  (cytosol)

3. CDP-choline:1-alkyl-2-acetylglycerol cholinephosphotransferase, EC 2.7.8.2, 2.7.8.16
   CDPcholine + 1-Alkyl-2-acetyl-sn-glycerol <-> H+ + CMP + 2-Acetyl-1-alkyl-sn-glycero-3-phosphocholine  (cytosol)

4. rxn07266, EC 2.7.8.2, 2.7.8.16
   CDPcholine + 1-Alkyl-2-acylglycerol <-> H+ + CMP + 1-Radyl-2-acyl-sn-glycero-3-phosphocholine  (cytosol)

5. CTP:choline-phosphate cytidylyltransferase, EC 2.7.7.15
   CTP + 2-Trimethylaminoethylphosphonate <-> PPi + CMP-2-trimethylaminoethylphosphonate  (cytosol)

6. CMP-N-trimethyl-2-aminoethylphosphonate:1,2-diacylglycerol cholinephosphotransferase, EC 2.7.8.2, 2.7.8.16
   CMP-2-trimethylaminoethylphosphonate + 1,2-Diacyl-sn-glycerol <-> H+ + CMP + Diacylglyceryl-2-trimethylaminoethylphosphonate  (cytosol)

Subsystem: phosphatidylcholine biosynthesis I